Pyrimidine synthesis in an organism or community that the file does not name
Subsystem of Skeletal Muscle ['T3(81416)'] (ACabbia/tissueModels-distance), a genome-scale metabolic model of an organism or community that the file does not name. It holds 7 reactions and 6 genes.
The model file names no subsystems; reactions are grouped by the subsystem or pathway that their identifiers have in BiGG, VMH, KEGG or MetaCyc, so a group may be only a fragment of its pathway.

1. RE0452 (RE0452M)
   dATP(4-) + dTMP(2-) <-> dADP(3-) + dTDP(3-)  (mitochondrion)

2. RE0453 (RE0453M)
   dATP(4-) + dTDP(3-) <-> dADP(3-) + dTTP(4-)  (mitochondrion)
   Genes: HGNC:7852

3. RE0453 (RE0453N)
   dATP(4-) + dTDP(3-) <-> dADP(3-) + dTTP(4-)  (nucleus)
   Genes: HGNC:7849 or HGNC:7850

4. RE0456 (RE0456N)
   thioredoxin + UTP(4-) <-> dUTP + H2O + thioredoxin disulfide  (nucleus)
   Genes: HGNC:17296

5. RE1530 (RE1530C)
   dGTP + 2'-deoxyuridine <-> dGDP(2-) + dUMP(2-) + H+  (cytoplasm)

6. RE1530 (RE1530M)
   dGTP + 2'-deoxyuridine <-> dGDP(2-) + dUMP(2-) + H+  (mitochondrion)
   Genes: HGNC:11831

7. RE2954 (RE2954C)
   dTDP(3-) + H+ + phosphoenolpyruvate <-> dTTP(4-) + pyruvate  (cytoplasm)
   Genes: HGNC:9021

Genes: HGNC:7852, HGNC:7849, HGNC:7850, HGNC:17296, HGNC:11831, HGNC:9021